1950378.0 (lanl/friendlyNets): Cysteine and methionine metabolism
Organism: Bacteroidales bacterium UBA1176
11 reactions and 12 genes.
The model file names no subsystems; reactions are grouped by the subsystem or pathway that their identifiers have in BiGG, VMH, KEGG or MetaCyc, so a group may be only a fragment of its pathway.

reaction | equation | compartment | EC | gene rule | PMID
acetyl-CoA:L-serine O-acetyltransferase | Acetyl-CoA + L-Serine → CoA + O-Acetyl-L-serine | cytosol | 2.3.1.30 | MDA3822927.1 | -
O3-acetyl-L-serine:hydrogen-sulfide 2-amino-2-carboxyethyltransferase | H2S + O-Acetyl-L-serine → Acetate + L-Cysteine | cytosol | 2.5.1.47, 2.5.1.65 | MDA3822926.1 | -
L-Cysteine hydrogen-sulfide-lyase (deaminating; pyruvate-forming) | H2O + L-Cysteine → NH3 + Pyruvate + H+ + H2S | cytosol | 4.1.99.1, 4.4.1.1, 4.4.1.28 | MDA3823041.1 | -
L-Cysteine:2-oxoglutarate aminotransferase | 2-Oxoglutarate + L-Cysteine ⇌ Mercaptopyruvate + L-Glutamate | cytosol | 2.6.1.1, 2.6.1.3 | MDA3822696.1 or MDA3823045.1 | -
L-cysteine:2-oxoglutarate aminotransferase | 2-Oxoglutarate + L-Cysteine → D-Glutamate + Mercaptopyruvate | cytosol | 2.6.1.1 | - | -
S-methyl-5'-thioadenosine:phosphate S-methyl-5-thio-alpha-D-ribosyl-transferase | 5-Methylthioadenosine + Phosphate ⇌ methylthioribose-1-phosphate + Adenine | cytosol | 2.4.2.28 | MDA3821958.1 | -
S-Adenosyl-L-homocysteine hydrolase | S-Adenosyl-homocysteine + H2O ⇌ Homocysteine + Adenosine | cytosol | 3.3.1.1 | MDA3823393.1 | -
5-Methyltetrahydrofolate:L-homocysteine S-methyltransferase | Homocysteine + 5-Methyltetrahydrofolate ⇌ L-Methionine + Tetrahydrofolate | cytosol | 2.1.1.13 | MDA3821531.1 or MDA3821575.1 or MDA3823443.1 | -
L-methionine:oxidized-thioredoxin S-oxidoreductase | L-Methionine + H2O + trdox ⇌ L-Methionine S-oxide + trdrd | cytosol | 1.8.4.13, 1.8.4.14 | MDA3823161.1 | -
ATP:L-methionine S-adenosyltransferase | H2O + ATP + L-Methionine → Phosphate + PPi + S-Adenosyl-L-methionine + H+ | cytosol | 2.5.1.6 | - | -
Succinyl-CoA:L-homoserine O-succinyltransferase | L-Homoserine + Succinyl-CoA → O-Succinyl-L-homoserine + CoA | cytosol | 2.3.1.46 | MDA3824215.1 | -

Genes: MDA3822927.1, MDA3822926.1, MDA3821958.1, MDA3823041.1, MDA3822696.1, MDA3823045.1, MDA3823161.1, MDA3821531.1, MDA3821575.1, MDA3823443.1, MDA3823393.1, MDA3824215.1